# D-Amino acid metabolism - Lacticaseibacillus paracasei LOCK919
KEGG pathway lcl00470
Organism: Lacticaseibacillus paracasei LOCK919 (Prokaryotes > Bacteria > Bacilli > Lacticaseibacillus)
Projected from a reference pathway through KEGG orthologs, so not all of it need apply to this organism.
Class: Metabolism > Metabolism of other amino acids

[Reactions]
* D-Ornithine <=> 5-Amino-2-oxopentanoic acid. D-Ornithine + 2-Oxo acid <=> 5-Amino-2-oxopentanoic acid + D-Amino acid (R02459, EC 2.6.1.21). Catalysed by D-alanine transaminase: LOCK919_0438.
* D-Arginine <=> 5-Guanidino-2-oxopentanoate. D-Arginine + 2-Oxo acid <=> 5-Guanidino-2-oxopentanoate + D-Amino acid (R02924, EC 2.6.1.21). Catalysed by D-alanine transaminase: LOCK919_0438.
* L-Alanine <=> D-Alanine (R00401, EC 5.1.1.1). Catalysed by alanine racemase: LOCK919_2777, LOCK919_0436.
* D-Alanine <=> Pyruvate. D-Alanine + 2-Oxoglutarate <=> Pyruvate + D-Glutamate (R01148, EC 2.6.1.21). Catalysed by D-alanine transaminase: LOCK919_0438.
* D-Alanine => D-Alanyl-D-alanine. ATP + 2 D-Alanine <=> ADP + Orthophosphate + D-Alanyl-D-alanine (R01150, EC 6.3.2.4). Catalysed by D-alanine-D-alanine ligase: LOCK919_0149.
* D-Alanine <=> Pyruvate. D-Amino acid + Pyruvate <=> 2-Oxo acid + D-Alanine (R01344, EC 2.6.1.21). Catalysed by D-alanine transaminase: LOCK919_0438.
* D-Alanine => O-D-Alanyl-poly(ribitol phosphate). ATP + D-Alanine + Poly(ribitol phosphate) <=> AMP + Diphosphate + O-D-Alanyl-poly(ribitol phosphate) (R02718, EC 6.1.1.13). Catalysed by D-alanine--poly(phosphoribitol) ligase subunit 1: LOCK919_0895; D-alanine--poly(phosphoribitol) ligase subunit 2: LOCK919_0897.
* L-Aspartate <=> D-Aspartate (R00491, EC 5.1.1.13). Catalysed by aspartate racemase: LOCK919_0240.
* D-Glutamine => D-Glutamate. D-Glutamine + H2O <=> D-Glutamate + Ammonia (R01579, EC 3.5.1.2). Catalysed by phosphoribosylformylglycinamidine synthase subunit PurQ / glutaminase: LOCK919_1925.
* D-Glutamate => UDP-N-acetylmuramoyl-L-alanyl-D-glutamate. ATP + UDP-N-acetylmuramoyl-L-alanine + D-Glutamate <=> ADP + Orthophosphate + UDP-N-acetylmuramoyl-L-alanyl-D-glutamate (R02783, EC 6.3.2.9). Catalysed by UDP-N-acetylmuramoylalanine--D-glutamate ligase: LOCK919_1451.
* N-Acetyl-D-glutamate <=> N-Acetyl-L-glutamate (R13097, EC 5.1.1.25). Catalysed by L-Ala-D/L-Glu epimerase / N-acetyl-D-glutamate racemase: LOCK919_0529, LOCK919_3034.
* D-Phenylalanine <=> Phenylpyruvate. D-Phenylalanine + 2-Oxoglutarate <=> Phenylpyruvate + D-Glutamate (R01582, EC 2.6.1.21). Catalysed by D-alanine transaminase: LOCK919_0438.
* LL-2,6-Diaminoheptanedioate <=> meso-2,6-Diaminoheptanedioate (R02735, EC 5.1.1.7). Catalysed by diaminopimelate epimerase: LOCK919_0105.
* meso-2,6-Diaminoheptanedioate => L-Lysine. meso-2,6-Diaminoheptanedioate <=> L-Lysine + CO2 (R00451, EC 4.1.1.20). Catalysed by diaminopimelate decarboxylase: LOCK919_0103.
* D-Lysine => 6-Amino-2-oxohexanoate. D-Lysine + 2-Oxo acid <=> 6-Amino-2-oxohexanoate + D-Amino acid (R02851, EC 2.6.1.21). Catalysed by D-alanine transaminase: LOCK919_0438.
